One subsystem of 821.4637 (emmamglass/ProbioticsAndWomensHealth), a genome-scale metabolic model of Phocaeicola vulgatus: 3 reactions and 4 genes.
The model file names no subsystems; reactions are grouped by the subsystem or pathway that their identifiers have in BiGG, VMH, KEGG or MetaCyc, so a group may be only a fragment of its pathway.
Gene identifiers with a prefix, such as bfs:BF9343_0080, appear to be sequence matches in KEGG and can belong to other species.

- Estrone 3-sulfate + H2O -> Estrone + Sulfate + H+ in the cytosol. Estrone 3-sulfate sulfohydrolase (EC 3.1.6.1, 3.1.6.2), encoded by bfs:BF9343_0080 or bvu:BVU_3788 or phl:KKY_3091.
- 5alpha-Pregnane-3,20-dione + NADP <-> Progesterone + NADPH + H+ in the cytosol. 5alpha-pregnane-3,20-dione:NADP+ 5-oxidoreductase (EC 1.3.1.22, 1.3.1.30), encoded by bvu:BVU_1964.
- DOC + NADPH + H+ <-> Allopregnane-21-ol-3,20-dione + NADP in the cytosol. 5alpha-Dihydrodeoxycorticosterone:NADP+ 5-oxidoreductase (EC 1.3.1.30), encoded by bvu:BVU_1964.

Genes: bfs:BF9343_0080, bvu:BVU_3788, phl:KKY_3091, bvu:BVU_1964

Subsystem: Steroid hormone biosynthesis